# Benzoate degradation I (SMP0521145)

Organism: Escherichia coli (strain ATCC 8739 / DSM 1576 / Crooks)
Category: Metabolite Pathway / Metabolic
Propagated by homology from SMP0246328

## Summary
Benzoate, an environmental pollutant, is utilized by bacteria such as Aromatoleum aromaticum to yield energy and carbon. While the precise transport mechanisms remain under research, it is proposed that benzoate is transported across the cell membrane passively or actively via transport proteins such as permeases and porins. Benzoate is then converted to benzoyl-CoA by benzoate-CoA ligase. Benzoyl-CoA then undergoes further degradation, catalyzed by enzymes like benzoyl-CoA reductase, leading to the formation of intermediate cyclohexane compounds which are ultimately converted into central metabolites that can enter the citrate cycle for further energy generation